Citric Acid Cycle in an organism or community that the file does not name
Subsystem of SRR9206395.asm1 (Gibbons-Lab/2021_microbiome_course_data), a genome-scale metabolic model of an organism or community that the file does not name. It holds 16 reactions and 21 genes.
The model file names no subsystems; reactions are grouped by the subsystem or pathway that their identifiers have in BiGG, VMH, KEGG or MetaCyc, so a group may be only a fragment of its pathway.

reaction | equation | compartment | EC | gene rule | PMID
AKGDb: Oxoglutarate dehydrogenase (dihydrolipoamide S-succinyltransferase) | Coenzyme A + S Succinyldihydrolipoamide → Dihydrolipoamide + Succinyl-CoA | cytosol | 2.3.1.61 | k141_53_85 | -
SUCOAS: Succinyl-CoA synthetase (ADP-forming) | ATP + Coenzyme A + Succinate ⇌ ADP + Phosphate + Succinyl-CoA | cytosol | 6.2.1.5 | k141_10_80 or (k141_39_406 and k141_39_407) | -
FRD | Flavin adenine dinucleotide reduced + Fumarate → Flavin adenine dinucleotide oxidized + Succinate | cytosol | 1.3.5.1 | k141_10_76 | -
FRD2: Fumarate reductase | Fumarate + Menaquinol 8 → Menaquinone 8 + Succinate | cytosol | - | k141_10_17 or k141_10_76 | -
FRD3: Fumarate reductase | 2-Demethylmenaquinol 8 + Fumarate → 2-Demethylmenaquinone 8 + Succinate | cytosol | 1.3.99.1 | k141_10_17 or k141_10_76 | -
FUM: Fumarase | Fumarate + H2O ⇌ L-Malate | cytosol | 4.2.1.2 | k141_25_161 or k141_45_124 | -
MDH: Malate dehydrogenase | L-Malate + Nicotinamide adenine dinucleotide ⇌ H+ + Nicotinamide adenine dinucleotide - reduced + Oxaloacetate | cytosol | 1.1.1.299, 1.1.1.37 | k141_38_38 | -
CS: Citrate synthase | Acetyl-CoA + H2O + Oxaloacetate → Citrate + Coenzyme A + H+ | cytosol | 2.3.3.1, 2.3.3.16, 2.3.3.3 | k141_40_132 | -
ACONT: Aconitate hydratase | Citrate ⇌ Isocitrate | cytosol | 4.2.1.3 | k141_40_130 or (k141_29_34 and k141_29_36) | -
ACONTb: Aconitase (half-reaction B, Isocitrate hydro-lyase) | Cis-Aconitate + H2O ⇌ Isocitrate | cytosol | 4.2.1.3 | k141_40_130 | -
ICDHyr: Isocitrate dehydrogenase (NADP) | Isocitrate + Nicotinamide adenine dinucleotide phosphate ⇌ 2-Oxoglutarate + CO2 + Nicotinamide adenine dinucleotide phosphate - reduced | cytosol | 1.1.1.42 | k141_40_131 | -
AKGDH: 2-Oxogluterate dehydrogenase | 2-Oxoglutarate + Coenzyme A + Nicotinamide adenine dinucleotide → CO2 + Nicotinamide adenine dinucleotide - reduced + Succinyl-CoA | cytosol | 1.2.1.52, 1.2.4.2, 1.8.1.4, 2.3.1.61 | k141_10_78 or k141_28_32 or k141_53_83 or (k141_10_78 and k141_53_83) or (k141_10_78 and k141_53_85) or (k141_53_83 and k141_53_85) | -
KGD2: MNXR84838 | 2-Oxoglutarate + Coenzyme A + 2 Oxidized ferredoxin → CO2 + 2 Reduced ferredoxin + H+ + Succinyl-CoA | cytosol | - | k141_59_32 and k141_59_33 | -
OXGDC: 2 oxoglutarate decarboxylase | 2-Oxoglutarate + H+ → CO2 + Succinic semialdehyde | cytosol | 4.1.1.71 | k141_28_174 or k141_35_20 | -
ACONTa: Aconitase (half-reaction A, Citrate hydro-lyase) | Citrate ⇌ Cis-Aconitate + H2O | cytosol | 4.2.1.3 | k141_40_130 | -
SUCD1: Succinate dehydrogenase | Flavin adenine dinucleotide reduced + Fumarate → Flavin adenine dinucleotide oxidized + Succinate | cytosol | 1.3.5.1 | k141_10_17 or k141_10_76 | -